KBase model GCF_000304735.1: Lipopolysaccharide biosynthesis
Organism: Borreliella afzelii HLJ01
16 reactions.
The model file names no subsystems; reactions are grouped by the subsystem or pathway that their identifiers have in BiGG, VMH, KEGG or MetaCyc, so a group may be only a fragment of its pathway.

- Sedoheptulose7-phosphate => D-Glycero-D-manno-heptose7-phosphate in the cytosol. D-glycero-beta-D-manno-heptose-7-phosphate aldose-ketose-isomerase (EC 5.3.1.28), no gene assigned.
- ATP + D-Glycero-D-manno-heptose7-phosphate => ADP + H+ + D-Glycero-D-manno-heptose1-7-bisphosphate in the cytosol. ATP:D-glycero-beta-D-manno-heptose 7-phosphate 1-phosphotransferase (EC 2.7.1.167), no gene assigned.
- H2O + D-Glycero-D-manno-heptose1-7-bisphosphate => Phosphate + D-Glycero-D-manno-heptose1-phosphate in the cytosol. D-glycero-beta-D-manno-heptose 1,7-bisphosphate 7-phosphohydrolase (EC 3.1.3.82), no gene assigned.
- ATP + D-Glycero-D-manno-heptose1-phosphate => PPi + ADP-D-glycero-D-manno-heptose in the cytosol. ATP:D-glycero-beta-D-manno-heptose 1-phosphate adenylyltransferase (EC 2.7.7.70), no gene assigned.
- ADP-D-glycero-D-manno-heptose => ADP-L-glycero-D-manno-heptose in the cytosol. ADP-D-glycero-D-manno-heptose 6-epimerase (EC 5.1.3.20), no gene assigned.
- UDP-N-acetylglucosamine + H+ + HMA => UDP-3-O-(beta-hydroxymyristoyl)-N-acetylglucosamine + ACP in the cytosol. (R)-3-Hydroxytetradecanoly-[acyl-carrier-protein]:UDP-N-acetyl-glucosamine 3-O-(3-hydroxytetradecanoyl)transferase (EC 2.3.1.129), no gene assigned.
- H2O + UDP-3-O-(beta-hydroxymyristoyl)-N-acetylglucosamine => Acetate + UDP-3-O-(beta-hydroxymyristoyl)-D-glucosamine in the cytosol. UDP-3-O-[(3R)-3-hydroxymyristoyl]-N-acetylglucosamine amidohydrolase (EC 3.5.1.108), no gene assigned.
- UDP-3-O-(beta-hydroxymyristoyl)-D-glucosamine + HMA => UDP-2,3-bis(3-hydroxytetradecanoyl)glucosamine + ACP in the cytosol. (3R)-3-hydroxymyristoyl-[acyl-carrier protein]:UDP-3-O-[(3R)-3-hydroxymyristoyl]-alpha-D-glucosamine N-acetyltransferase (EC 2.3.1.191), no gene assigned.
- H2O + UDP-2,3-bis(3-hydroxytetradecanoyl)glucosamine => 2 H+ + UMP + Lipid X in the cytosol. UDP-2,3-bis[(3R)-3-hydroxymyristoyl]-alpha-D-glucosamine 2,3-bis[(3R)-3-hydroxymyristoyl]-beta-D-glucosaminyl 1-phosphate phosphohydrolase (EC 3.6.1.54), no gene assigned.
- UDP-2,3-bis(3-hydroxytetradecanoyl)glucosamine + Lipid X => UDP + Lipid A disaccharide in the cytosol. UDP-2,3-bis(3-hydroxytetradecanoyl)glucosamine:2,3-bis-(3-hydroxytetradecanoyl)-alpha-D-glucosaminyl-1-phosphate 2,3-bis(3-hydroxytetradecanoyl)-glucosaminyltransferase (EC 2.4.1.182), no gene assigned.
- ATP + Lipid A disaccharide => ADP + H+ + Lipid IV(A) in the cytosol. ATP:2,3,2',3'-tetrakis(3-hydroxytetradecanoyl)-D-glucosaminyl-beta-D-1,6-glucosaminyl-alpha-phosphate 4-O'-phosphotransferase (EC 2.7.1.130), no gene assigned.
- CMP-KDO + Lipid IV(A) => CMP + H+ + KDO-lipid IV(A) in the cytosol. CMP-3-deoxy-D-manno-oct-2-ulosonate:lipid IVA 3-deoxy-D-manno-oct-2-ulosonate transferase (EC 2.4.99.12), no gene assigned.
- CMP-KDO + KDO-lipid IV(A) => CMP + H+ + kdo2-lipid iva in the cytosol. CMP-3-deoxy-D-manno-oct-2-ulosonate:(KDO)-lipid IVA 3-deoxy-D-manno-oct-2-ulosonate transferase (EC 2.4.99.13), no gene assigned.
- kdo2-lipid iva + Dodecanoyl-ACP => Lauroyl-KDO2-lipid IV(A) + ACP in the cytosol. Endotoxin Synthesis (lauroyl transferase) (EC 2.3.1.-, 2.3.1.241), no gene assigned.
- Lauroyl-KDO2-lipid IV(A) + Myristoyl-ACP => kdo2-lipid a + ACP in the cytosol. Endotoxin Synthesis (myristoyl transferase) (EC 2.3.1.-), no gene assigned.
- CTP + KDO => PPi + H+ + CMP-KDO in the cytosol. CTP:3-deoxy-D-manno-octulosonate cytidylyltransferase (EC 2.7.7.38), no gene assigned.